Alanine and aspartate metabolism in Anaerostipes hadrus DSM 3319
Subsystem of AGORA 1.03 Anaerostipes hadrus DSM 3319, a genome-scale metabolic model of Anaerostipes hadrus DSM 3319. It holds 8 reactions and 17 genes.

reaction | equation | compartment | EC | gene rule | PMID
Alanine glyoxylate aminotransferase (irreversible) | L-alanine + glyoxylate => Glycine + pyruvate | cytosol | 2.6.1.44 | unknown gene and g.32259.CDS.984 | -
Alanine Racemase | L-alanine <=> D-alanine | cytosol | 5.1.1.1 | 649757.3.peg.1050 | -
D-alanine--D-alanine ligase (EC 6.3.2.4) | 2 D-alanine + ATP => ADP + D-Alanyl-D-alanine + H+ + phosphate | cytosol | - | g.32259.CDS.2296 | -
argininosuccinate synthase, reversible | L-aspartate(1-) + ATP + L-citrulline <=> AMP + N(omega)-(L-Arginino)succinate + H+ + Diphosphate | cytosol | - | 649757.3.peg.1073 | -
Argininosuccinate Lyase | N(omega)-(L-Arginino)succinate <=> L-argininium(1+) + Fumarate | cytosol | 4.3.2.1 | 649757.3.peg.1227 or 649757.3.peg.1295 | -
Asparagine Synthase (Glutamine-Hydrolysing) | L-aspartate(1-) + ATP + L-glutamine + H2O => AMP + L-asparagine + L-glutamate(1-) + H+ + Diphosphate | cytosol | 6.3.5.4 | 649757.3.peg.2332 | -
Aspartate Transaminase | 2-Oxoglutarate + L-aspartate(1-) <=> L-glutamate(1-) + Oxaloacetate | cytosol | 2.6.1.1 | 649757.3.peg.1105 or 649757.3.peg.1755 or 649757.3.peg.299 or 649757.3.peg.452 or 649757.3.peg.894 | -
L-aspartase | L-aspartate(1-) => Fumarate + Ammonium | cytosol | 4.3.1.1 | 649757.3.peg.2229 or 649757.3.peg.2230 or 649757.3.peg.2231 or 649757.3.peg.595 or 649757.3.peg.932 | -